Pathway: Lysosome - Devosia sp. I507
KEGG pathway dei04142
Organism: Devosia sp. I507 (Prokaryotes > Bacteria > Alphaproteobacteria > Devosia)
The steps and any description are KEGG's general ones. This genome's genes are matched to them by orthology.
Class: Cellular Processes > Transport and catabolism

## Genes
- C4375_01175: beta-mannosidase [K01192; EC 3.2.1.25]
- C4375_10530: alpha-L-fucosidase [K01206; EC 3.2.1.51]
- C4375_10445: sulfatase [K01565; EC 3.10.1.1]
- C4375_05300: beta-N-acetylhexosaminidase [K12373; EC 3.2.1.52]
- C4375_10430: sulfatase modifying factor 1 (C-alpha-formyglycine-generating enzyme 1) [K13444; EC 1.8.3.7]
